Metabolic pathways - Komagataeibacter oboediens (part 5 of 6)
KEGG pathway koi01100
Organism: Komagataeibacter oboediens (Prokaryotes > Bacteria > Alphaproteobacteria > Komagataeibacter)
Genes are placed on KEGG's reference pathway by orthology. The organism may not use every step.

Further reactions
* 2,5-Dichloro-4-oxohex-2-enedioate <=> 2,5-Dichloro-carboxymethylenebut-2-en-4-olide. 2,5-Dichloro-carboxymethylenebut-2-en-4-olide + H2O <=> 2,5-Dichloro-4-oxohex-2-enedioate (R06835, EC 3.1.1.45). Catalysed by carboxymethylenebutenolidase: LV478_08900, LV478_15775.
* Fumarate <=> L-Aspartate. L-Aspartate <=> Fumarate + Ammonia (R00490, EC 4.3.1.1). Catalysed by aspartate ammonia-lyase: LV478_09870.
* L-Glutamate <=> L-Glutamine. L-Glutamine + H2O <=> L-Glutamate + Ammonia (R00256, EC 3.5.1.2, 6.3.5.5). Catalysed by carbamoyl-phosphate synthase large subunit: carB; carbamoyl-phosphate synthase small subunit: carA; phosphoribosylformylglycinamidine synthase subunit PurQ / glutaminase: purQ.
* L-Glutamate <=> D-Glutamate (R00260, EC 5.1.1.3). Catalysed by glutamate racemase: murI (LV478_15500).
* 2-Oxoglutarate <=> L-Glutamate. 2 L-Glutamate + NADP+ <=> L-Glutamine + 2-Oxoglutarate + NADPH + H+ (R00114, EC 1.4.1.13). Catalysed by glutamate synthase (NADPH) large chain: gltB; glutamate synthase (NADPH) small chain: LV478_08710.
* (4R)-4-Hydroxy-2-oxoglutarate <=> L-erythro-4-Hydroxyglutamate. L-erythro-4-Hydroxyglutamate + 2-Oxoglutarate <=> (4R)-4-Hydroxy-2-oxoglutarate + L-Glutamate (R05052, EC 2.6.1.1). Catalysed by aspartate aminotransferase: LV478_09820, LV478_17355, LV478_17360.
* Glycolaldehyde <=> Glycolate. Glycolaldehyde + NAD+ + H2O <=> Glycolate + NADH + H+ (R01333, EC 1.2.1.21). Catalysed by lactaldehyde dehydrogenase / glycolaldehyde dehydrogenase: aldA (LV478_08010).
* Ammonia <=> Carbamoyl phosphate. ATP + Ammonia + HCO3- <=> ADP + Carbamoyl phosphate + H2O (R00150, EC 2.7.2.2). Catalysed by carbamate kinase: LV478_11305.
* Carbamoyl phosphate + Oxamate <=> Oxalureate. Carbamoyl phosphate + Oxamate <=> Orthophosphate + Oxalureate (R02937, EC 2.1.3.5). Catalysed by oxamate carbamoyltransferase subunit AllF: fdrA (LV478_11280).
* alpha-Aminopropiononitrile <=> Alanine. alpha-Aminopropiononitrile + 2 H2O <=> Alanine + Ammonia (R03542, EC 3.5.5.1). Catalysed by nitrilase: LV478_00285, LV478_01220.
* gamma-Amino-gamma-cyanobutanoate <=> Glutamate. gamma-Amino-gamma-cyanobutanoate + 2 H2O <=> Glutamate + Ammonia (R01887, EC 3.5.5.1). Catalysed by nitrilase: LV478_00285, LV478_01220.
* Acetaldehyde <=> Acetate. Acetaldehyde + NADP+ + H2O <=> Acetate + NADPH + H+ (R00711, EC 1.2.1.-). Catalysed by aldehyde dehydrogenase: LV478_12215.
* alpha-D-Ribose 1,2-cyclic phosphate 5-phosphate <=> D-Ribose 1,5-bisphosphate. alpha-D-Ribose 1,2-cyclic phosphate 5-phosphate + H2O <=> D-Ribose 1,5-bisphosphate (R10205, EC 3.1.4.55). Catalysed by phosphoribosyl 1,2-cyclic phosphate phosphodiesterase: LV478_15420.
* (R)-Lactate <=> Methylglyoxal. (R)-Lactate <=> Methylglyoxal + H2O (R09796, EC 4.2.1.130). Catalysed by D-lactate dehydratase / protein deglycase: hchA (LV478_12370).
* Methylglyoxal <=> Pyruvate. Methylglyoxal + NAD+ + H2O <=> Pyruvate + NADH + H+ (R00203, EC 1.2.1.22). Catalysed by lactaldehyde dehydrogenase / glycolaldehyde dehydrogenase: aldA.
* Pyruvate <=> (R)-Lactate. (R)-Lactate + 2 Ferricytochrome c <=> Pyruvate + 2 Ferrocytochrome c + 2 H+ (R00197, EC 1.1.2.4). Catalysed by D-lactate dehydrogenase (cytochrome): LV478_12315.
* Pyruvate <=> Acetyl-CoA. Pyruvate + CoA + NAD+ <=> Acetyl-CoA + CO2 + NADH + H+ (R00209, EC 1.2.1.104). Catalysed by pyruvate dehydrogenase E1 component subunit alpha: pdhA (LV478_15125); pyruvate dehydrogenase E1 component subunit beta: LV478_15130; dihydrolipoyl dehydrogenase: lpdA; pyruvate dehydrogenase E2 component (dihydrolipoyllysine-residue acetyltransferase): LV478_09940, LV478_15135.
* Pyruvate <=> (R)-Lactate. (R)-Lactate + NAD+ <=> Pyruvate + NADH + H+ (R00704, EC 1.1.1.28). Catalysed by D-lactate dehydrogenase (quinone): dld (LV478_03945).
* Pyruvate <=> L-Cysteine. L-Cysteine + H2O <=> Hydrogen sulfide + Pyruvate + Ammonia (R00782, EC 4.4.1.13). Catalysed by cysteine-S-conjugate beta-lyase: metC.
* L-Cystine <=> Thiocysteine. L-Cystine + H2O <=> Pyruvate + Ammonia + Thiocysteine (R02408, EC 4.4.1.13). Catalysed by cysteine-S-conjugate beta-lyase: metC.
* L-Cysteate <=> 3-Sulfopyruvate. L-Cysteate + 2-Oxoglutarate <=> 3-Sulfopyruvate + L-Glutamate (R02433, EC 2.6.1.1). Catalysed by aspartate aminotransferase: LV478_09820, LV478_17355, LV478_17360.
* D-Alanine <=> D-Alanyl-D-alanine. ATP + 2 D-Alanine <=> ADP + Orthophosphate + D-Alanyl-D-alanine (R01150, EC 6.3.2.4). Catalysed by D-alanine-D-alanine ligase: LV478_16665.
* Pyruvate <=> Mercaptopyruvate. Mercaptopyruvate + Thioredoxin <=> Hydrogen sulfide + Pyruvate + Thioredoxin disulfide (R03105, EC 2.8.1.2). Catalysed by thiosulfate/3-mercaptopyruvate sulfurtransferase: LV478_15250, LV478_15340.
* Pyruvate <=> Acetate. Pyruvate + Ubiquinone + H2O <=> Acetate + Ubiquinol + CO2 (R03145, EC 1.2.5.1). Catalysed by pyruvate dehydrogenase (quinone): LV478_02640.
* 3-Sulfinylpyruvate <=> 3-Sulfino-L-alanine. 3-Sulfino-L-alanine + 2-Oxoglutarate <=> 3-Sulfinylpyruvate + L-Glutamate (R02619, EC 2.6.1.1). Catalysed by aspartate aminotransferase: LV478_09820, LV478_17355, LV478_17360.
* L-Cysteine + [Enzyme]-cysteine <=> [Enzyme]-S-sulfanylcysteine. [Enzyme]-cysteine + L-Cysteine <=> [Enzyme]-S-sulfanylcysteine + L-Alanine (R07460, EC 2.8.1.7). Catalysed by cysteine desulfurase: LV478_07640, LV478_07645.
* Pyruvate <=> (R)-Lactate. (R)-Lactate + Quinone <=> Pyruvate + Hydroquinone (R11591, EC 1.1.5.12). Catalysed by D-lactate dehydrogenase (quinone): dld.
* Mercaptopyruvate <=> L-Cysteine. L-Cysteine + 2-Oxoglutarate <=> Mercaptopyruvate + Glutamate (R00896, EC 2.6.1.1). Catalysed by aspartate aminotransferase: LV478_09820, LV478_17355, LV478_17360.
* Methylglyoxal <=> Hydroxyacetone. Methylglyoxal + NADPH + H+ <=> Hydroxyacetone + NADP+ (R02528, EC 1.1.1.-). Catalysed by NADP-dependent alcohol dehydrogenase: LV478_14890.
* Phosphoenolpyruvate <=> Pyruvate. Nucleoside triphosphate + Pyruvate <=> NDP + Phosphoenolpyruvate (R02320, EC 2.7.1.40). Catalysed by pyruvate kinase: pyk.
* Oxaloacetate <=> L-Aspartate. L-Aspartate + H2O + Oxygen <=> Oxaloacetate + Ammonia + Hydrogen peroxide (R00357, EC 1.4.3.16). Catalysed by L-aspartate oxidase: LV478_12015.
* 2-Oxoglutarate <=> Succinyl-CoA. 2-Oxoglutarate + CoA + NAD+ <=> Succinyl-CoA + CO2 + NADH + H+ (R08549, EC 1.2.1.105). Catalysed by 2-oxoglutarate dehydrogenase E1 component: LV478_06355; dihydrolipoyl dehydrogenase: lpdA; 2-oxoglutarate dehydrogenase E2 component (dihydrolipoamide succinyltransferase): odhB.
* D-Glutamate <=> D-Glutamine. D-Glutamine + H2O <=> D-Glutamate + Ammonia (R01579, EC 3.5.1.2). Catalysed by phosphoribosylformylglycinamidine synthase subunit PurQ / glutaminase: purQ.
* 5'-Methylthioadenosine <=> 5'-S-Methyl-5'-thioinosine. 5'-Methylthioadenosine + H2O <=> 5'-S-Methyl-5'-thioinosine + Ammonia (R09660, EC 3.5.4.31). Catalysed by 5-methylthioadenosine/S-adenosylhomocysteine deaminase: LV478_14405.
* Succinate semialdehyde <=> 2,4-Dihydroxyhept-2-enedioate. Succinate semialdehyde + Pyruvate <=> 2,4-Dihydroxyhept-2-enedioate (R01647, EC 4.1.2.52). Catalysed by 4-hydroxy-2-oxoheptanedioate aldolase: LV478_13010.
* 2-Hydroxy-2,4-pentadienoate <=> 2-Hydroxy-6-oxo-octa-2,4-dienoate. 2-Hydroxy-6-oxo-octa-2,4-dienoate + H2O <=> 2-Hydroxy-2,4-pentadienoate + Propanoate (R05366, EC 3.7.1.-). Catalysed by 2-hydroxy-6-oxo-octa-2,4-dienoate hydrolase: LV478_14485.
* (S)-Methylmalonate semialdehyde <=> L-3-Aminoisobutanoate. L-Alanine + (S)-Methylmalonate semialdehyde <=> Pyruvate + L-3-Aminoisobutanoate (R04187, EC 2.6.1.18). Catalysed by beta-alanine--pyruvate transaminase: LV478_11545.
* D-Phenylalanine <=> Phenylpyruvate. D-Phenylalanine + H2O + Quinone <=> Phenylpyruvate + Ammonia + Hydroquinone (R01374, EC 1.4.5.1). Catalysed by D-amino-acid dehydrogenase: LV478_04110, LV478_12125.
* Phenylacetic acid <=> Phenylacetaldehyde. Phenylacetaldehyde + NAD+ + H2O <=> Phenylacetic acid + NADH + H+ (R02536, EC 1.2.1.39). Catalysed by phenylacetaldehyde dehydrogenase: LV478_14515.
* 3-Fumarylpyruvate <=> Fumarate + Pyruvate. 3-Fumarylpyruvate + H2O <=> Fumarate + Pyruvate (R01085, EC 3.7.1.20). Catalysed by fumarylpyruvate hydrolase: LV478_05155.
* L-Phenylalanine <=> Phenethylamine. L-Phenylalanine <=> Phenethylamine + CO2 (R00699, EC 4.1.1.28). Catalysed by aromatic-L-amino-acid/L-tryptophan decarboxylase: LV478_16190.
* 4-Hydroxyphenylacetaldehyde <=> 4-Hydroxyphenylacetate. 4-Hydroxyphenylacetaldehyde + NAD+ + H2O <=> 4-Hydroxyphenylacetate + NADH + H+ (R02695, EC 1.2.1.39). Catalysed by phenylacetaldehyde dehydrogenase: LV478_14515.
* Mandelonitrile <=> Prunasin. Prunasin + H2O <=> Mandelonitrile + D-Glucose (R02558, EC 3.2.1.21). Catalysed by beta-glucosidase: LV478_07555, bglX (LV478_08205).
* Prunasin <=> Amygdalin. Prunasin + D-Glucose <=> Amygdalin + H2O (R02985, EC 3.2.1.21). Catalysed by beta-glucosidase: LV478_07555, bglX.
* Quercetin <=> Isoquercitrin. Isoquercitrin + H2O <=> Quercetin + beta-D-Glucose (R13065, EC 3.2.1.21). Catalysed by beta-glucosidase: LV478_07555, bglX.
* Itaconate <=> Itaconyl-CoA. ATP + Itaconate + CoA <=> ADP + Orthophosphate + Itaconyl-CoA (R02404, EC 6.2.1.5). Catalysed by succinyl-CoA synthetase alpha subunit: sucD; succinyl-CoA synthetase beta subunit: sucC.
* GTP <=> GMP. GTP + H2O <=> GMP + Diphosphate (R00426, EC 3.6.1.9). Catalysed by nucleoside triphosphate diphosphatase: mazG.
* GTP <=> Guanosine 3'-diphosphate 5'-triphosphate. ATP + GTP <=> AMP + Guanosine 3'-diphosphate 5'-triphosphate (R00429, EC 2.7.6.5). Catalysed by GTP diphosphokinase / guanosine-3',5'-bis(diphosphate) 3'-diphosphatase: LV478_08505.
* Guanosine 3'-diphosphate 5'-triphosphate <=> Guanosine 3',5'-bis(diphosphate). Guanosine 3'-diphosphate 5'-triphosphate + H2O <=> Guanosine 3',5'-bis(diphosphate) + Orthophosphate (R03409, EC 3.6.1.11, 3.6.1.40). Catalysed by exopolyphosphatase / guanosine-5'-triphosphate,3'-diphosphate pyrophosphatase: LV478_09095, LV478_15675.
* Guanosine 3',5'-bis(diphosphate) <=> GDP. Guanosine 3',5'-bis(diphosphate) + H2O <=> GDP + Diphosphate (R00336, EC 3.1.7.2). Catalysed by GTP diphosphokinase / guanosine-3',5'-bis(diphosphate) 3'-diphosphatase: LV478_08505.
* GDP <=> GTP. GTP + Pyruvate <=> GDP + Phosphoenolpyruvate (R00430, EC 2.7.1.40). Catalysed by pyruvate kinase: pyk.
* GTP <=> 3',5'-Cyclic GMP. GTP <=> 3',5'-Cyclic GMP + Diphosphate (R00434, EC 4.6.1.1). Catalysed by adenylate cyclase: LV478_10350.
* 3',5'-Cyclic GMP <=> GMP. 3',5'-Cyclic GMP + H2O <=> GMP (R01234, EC 3.1.4.17). Catalysed by 3',5'-cyclic-nucleotide phosphodiesterase: LV478_16355.
* Guanine <=> GMP. GMP + Diphosphate <=> Guanine + 5-Phospho-alpha-D-ribose 1-diphosphate (R01229, EC 2.4.2.22). Catalysed by xanthine phosphoribosyltransferase: gpt (LV478_16775).
* Xanthine <=> Xanthosine 5'-phosphate. Xanthosine 5'-phosphate + Diphosphate <=> Xanthine + 5-Phospho-alpha-D-ribose 1-diphosphate (R02142, EC 2.4.2.22). Catalysed by xanthine phosphoribosyltransferase: gpt.
* dGTP <=> dGMP. dGTP + H2O <=> dGMP + Diphosphate (R01855, EC 3.6.1.-). Catalysed by XTP/dITP diphosphohydrolase: rdgB (LV478_06190).
* dGTP <=> Deoxyguanosine. dGTP + H2O <=> Deoxyguanosine + Triphosphate (R01856, EC 3.1.5.1). Catalysed by dGTPase: LV478_08260.
* Tetrahydrofolate <=> 10-Formyltetrahydrofolate. 10-Formyltetrahydrofolate + H2O <=> Formate + Tetrahydrofolate (R00944, EC 3.5.1.10). Catalysed by formyltetrahydrofolate deformylase: purU (LV478_03695), purU (LV478_11125).
* Folinic acid <=> 5,10-Methenyltetrahydrofolate. ATP + Folinic acid + H+ <=> ADP + Orthophosphate + 5,10-Methenyltetrahydrofolate (R02301, EC 6.3.3.2). Catalysed by 5-formyltetrahydrofolate cyclo-ligase: LV478_06955.
* Tetrahydrofolate <=> 10-Formyltetrahydrofolate. L-Methionyl-tRNA + 10-Formyltetrahydrofolate <=> Tetrahydrofolate + N-Formylmethionyl-tRNA (R03940, EC 2.1.2.9). Catalysed by methionyl-tRNA formyltransferase: fmt (LV478_08650).
* Tetrahydrofolate <=> 5,10-Methenyltetrahydrofolate. 5'-Phosphoribosylglycinamide + 5,10-Methenyltetrahydrofolate + H2O <=> 5'-Phosphoribosyl-N-formylglycinamide + Tetrahydrofolate (R04326, EC 2.1.2.2). Catalysed by phosphoribosylglycinamide formyltransferase 1: purN.
* Thiosulfate <=> Sulfite. Thiosulfate + Cyanide ion <=> Sulfite + Thiocyanate (R01931, EC 2.8.1.1). Catalysed by thiosulfate/3-mercaptopyruvate sulfurtransferase: LV478_15250, LV478_15340.
* AMP <=> Adenine. AMP + H2O <=> Adenine + D-Ribose 5-phosphate (R00182, EC 3.2.2.4). Catalysed by AMP nucleosidase: LV478_06985.
* Adenosine <=> Adenine. Adenosine + Orthophosphate <=> Adenine + alpha-D-Ribose 1-phosphate (R01561, EC 2.4.2.1). Catalysed by purine-nucleoside/S-methyl-5'-thioadenosine phosphorylase / adenosine deaminase: pgeF.
* AMP <=> Adenine. AMP + Diphosphate <=> Adenine + 5-Phospho-alpha-D-ribose 1-diphosphate (R00190, EC 2.4.2.7). Catalysed by adenine phosphoribosyltransferase: LV478_06060.
* ATP <=> AMP. ATP + H2O <=> AMP + Diphosphate (R00087, EC 3.6.1.9). Catalysed by nucleoside triphosphate diphosphatase: mazG.
* ATP <=> 3',5'-Cyclic AMP. ATP <=> 3',5'-Cyclic AMP + Diphosphate (R00089, EC 4.6.1.1). Catalysed by adenylate cyclase: LV478_10350.
* 3',5'-Cyclic AMP <=> AMP. 3',5'-Cyclic AMP + H2O <=> AMP (R00191, EC 3.1.4.17). Catalysed by 3',5'-cyclic-nucleotide phosphodiesterase: LV478_16355.
* dATP <=> dADP. dATP + Pyruvate <=> dADP + Phosphoenolpyruvate (R01138, EC 2.7.1.40). Catalysed by pyruvate kinase: pyk.
* dADP <=> dAMP. ATP + dAMP <=> ADP + dADP (R01547, EC 2.7.4.3). Catalysed by adenylate kinase: LV478_17825.
* Deoxyadenosine <=> Deoxyinosine. Deoxyadenosine + H2O <=> Deoxyinosine + Ammonia (R02556, EC 3.5.4.4). Catalysed by adenosine deaminase: LV478_11365, LV478_14275.
* Methanesulfonic acid <=> Sulfite. Methanesulfonic acid + Reduced FMN + Oxygen <=> FMN + Sulfite + H2O + Formaldehyde (R10206, EC 1.14.14.34, 1.14.14.5). Catalysed by alkanesulfonate monooxygenase: LV478_02665, LV478_02690.
* Cob(I)yrinate a,c diamide <=> Adenosyl cobyrinate a,c diamide. Cob(I)yrinate a,c diamide + ATP <=> Adenosyl cobyrinate a,c diamide + Triphosphate (R05220, EC 2.5.1.17). Catalysed by cob(I)alamin adenosyltransferase: LV478_17335; cob(I)alamin adenosyltransferase: cobO.
* 1-(5'-Phosphoribosyl)-5-amino-4-imidazolecarboxamide <=> 5-Amino-4-imidazolecarboxyamide. 1-(5'-Phosphoribosyl)-5-amino-4-imidazolecarboxamide + Diphosphate <=> 5-Amino-4-imidazolecarboxyamide + 5-Phospho-alpha-D-ribose 1-diphosphate (R04378, EC 2.4.2.7). Catalysed by adenine phosphoribosyltransferase: LV478_06060.
* Hypoxanthine <=> Adenine. Adenine + H2O <=> Hypoxanthine + Ammonia (R01244, EC 3.5.4.2). Catalysed by adenine deaminase: ade (LV478_06495), LV478_14195; adenine deaminase: add (LV478_11370).
* Dimethylallyl diphosphate <=> tRNA containing 6-isopentenyladenosine. Dimethylallyl diphosphate + tRNA adenine <=> Diphosphate + tRNA containing 6-isopentenyladenosine (R01122, EC 2.5.1.75). Catalysed by tRNA dimethylallyltransferase: miaA (LV478_05175).
* D-Fructose <=> D-Fructose 6-phosphate. ATP + D-Fructose <=> ADP + D-Fructose 6-phosphate (R00760, EC 2.7.1.4). Catalysed by fructokinase: LV478_15660.
* D-Fructose 1-phosphate <=> Glycerone phosphate. D-Fructose 1-phosphate <=> Glycerone phosphate + D-Glyceraldehyde (R02568, EC 4.1.2.13). Catalysed by fructose-bisphosphate aldolase, class I: LV478_13450; fructose-bisphosphate aldolase, class II: fbaA.
* D-Mannose <=> D-Mannose 6-phosphate. Protein N(pi)-phospho-L-histidine + D-Mannose <=> Protein histidine + D-Mannose 6-phosphate (R02630, EC 2.7.1.191). Catalysed by mannose PTS system EIIA component: LV478_05555.
* alpha-D-Glucose <=> beta-D-Glucose (R01602, EC 5.1.3.3). Catalysed by aldose 1-epimerase: LV478_04685, LV478_08735.
* beta-D-Glucose <=> beta-D-Glucose 6-phosphate. ATP + beta-D-Glucose <=> ADP + beta-D-Glucose 6-phosphate (R01600, EC 2.7.1.2). Catalysed by glucokinase: glk.
* alpha-D-Glucose <=> Dextrin. Dextrin + H2O <=> D-Glucose + Dextrin (R01791, EC 3.2.1.10). Catalysed by oligo-1,6-glucosidase: LV478_14035.
* CTP <=> CMP. CTP + H2O <=> CMP + Diphosphate (R00515, EC 3.6.1.9, 3.6.1.-). Catalysed by nucleoside triphosphate diphosphatase: mazG; nucleoside triphosphate pyrophosphatase: LV478_03535, LV478_05605.
* Cytidine <=> Uridine. Cytidine + H2O <=> Uridine + Ammonia (R01878, EC 3.5.4.5). Catalysed by cytidine deaminase: LV478_10315.
* Uracil <=> Cytosine. Cytosine + H2O <=> Uracil + Ammonia (R00974, EC 3.5.4.1). Catalysed by cytosine/creatinine deaminase: LV478_14135, LV478_14450.
* CDP <=> CMP. ATP + CMP <=> ADP + CDP (R00512, EC 2.7.4.25). Catalysed by CMP/dCMP kinase: cmk (LV478_18165).
* dCTP <=> dUTP. dCTP + H2O <=> dUTP + Ammonia (R02325, EC 3.5.4.13). Catalysed by dCTP deaminase: dcd (LV478_03500).
* dUDP <=> dUMP. ATP + dUMP <=> ADP + dUDP (R02098, EC 2.7.4.9). Catalysed by dTMP kinase: tmk.
* L-Lysine <=> (3S)-3,6-Diaminohexanoate (R00461, EC 5.4.3.2). Catalysed by lysine 2,3-aminomutase: LV478_06920.
* L-Serine <=> 5,10-Methylenetetrahydromethanopterin. L-Serine + 5,6,7,8-Tetrahydromethanopterin <=> 5,10-Methylenetetrahydromethanopterin + Glycine + H2O (R09099, EC 2.1.2.1). Catalysed by glycine hydroxymethyltransferase: LV478_15925.
* Chitobiose <=> N-Acetyl-D-glucosamine. Chitobiose + H2O <=> 2 N-Acetyl-D-glucosamine (R00022, EC 3.2.1.52). Catalysed by hexosaminidase: LV478_10140.
* Uroporphyrinogen I <=> Coproporphyrinogen I. Uroporphyrinogen I <=> Coproporphyrinogen I + 4 CO2 (R04972, EC 4.1.1.37). Catalysed by uroporphyrinogen decarboxylase: hemE.
* Heme <=> Heme O. Heme + H2O + trans,trans-Farnesyl diphosphate <=> Heme O + Diphosphate (R07411, EC 2.5.1.141). Catalysed by heme o synthase: cyoE (LV478_08765).
* Heme O <=> Heme A. Heme O + H2O + 2 Acceptor <=> Heme A + 2 Reduced acceptor (R07412, EC 1.17.99.9). Catalysed by heme a synthase: LV478_06045.
* Hydroxyproline <=> L-1-Pyrroline-3-hydroxy-5-carboxylate. Hydroxyproline + NAD+ <=> L-1-Pyrroline-3-hydroxy-5-carboxylate + NADH + H+ (R03291, EC 1.5.1.2). Catalysed by pyrroline-5-carboxylate reductase: proC.
* Hydroxyproline <=> L-1-Pyrroline-3-hydroxy-5-carboxylate. Hydroxyproline + NADP+ <=> L-1-Pyrroline-3-hydroxy-5-carboxylate + NADPH + H+ (R03293, EC 1.5.1.2). Catalysed by pyrroline-5-carboxylate reductase: proC.
* alpha-D-Ribose 1-phosphate <=> D-Ribose 5-phosphate (R01057, EC 5.4.2.2). Catalysed by phosphoglucomutase: pgm.
* UMP <=> UTP. UTP + H2O <=> UMP + Diphosphate (R00662, EC 3.6.1.9, 3.6.1.-). Catalysed by nucleoside triphosphate diphosphatase: mazG; nucleoside triphosphate pyrophosphatase: LV478_03535, LV478_05605.
* UMP <=> Uracil. UMP + Diphosphate <=> Uracil + 5-Phospho-alpha-D-ribose 1-diphosphate (R00966, EC 2.4.2.9). Catalysed by uracil phosphoribosyltransferase: upp (LV478_17650).
* Riboflavin <=> FMN. FMN + H2O <=> Riboflavin + Orthophosphate (R00548, EC 3.1.3.2). Catalysed by 4-phytase / acid phosphatase: LV478_07490; acid phosphatase (class A): LV478_03515, LV478_04915, LV478_13135.
* Thiamin diphosphate <=> Thiamin triphosphate. Thiamin diphosphate + ADP <=> Thiamin triphosphate + AMP (R11319, EC 2.7.4.3). Catalysed by adenylate kinase: LV478_17825.
* 1-Phosphatidyl-D-myo-inositol <=> Inositol 1-phosphate. 1-Phosphatidyl-D-myo-inositol + H2O <=> Inositol 1-phosphate + 1,2-Diacyl-sn-glycerol (R03332, EC 3.1.4.3). Catalysed by phospholipase C: LV478_01640, LV478_14170.
* Inositol 1-phosphate <=> myo-Inositol. Inositol 1-phosphate + H2O <=> myo-Inositol + Orthophosphate (R01185, EC 3.1.3.25). Catalysed by myo-inositol-1(or 4)-monophosphatase: LV478_06910, LV478_10470.
* myo-Inositol <=> 2,4,6/3,5-Pentahydroxycyclohexanone. myo-Inositol + NAD+ <=> 2,4,6/3,5-Pentahydroxycyclohexanone + NADH + H+ (R01183, EC 1.1.1.18). Catalysed by myo-inositol 2-dehydrogenase / D-chiro-inositol 1-dehydrogenase: iolG (LV478_13050).
* 2,4,6/3,5-Pentahydroxycyclohexanone <=> 3D-3,5/4-Trihydroxycyclohexane-1,2-dione. 2,4,6/3,5-Pentahydroxycyclohexanone <=> 3D-3,5/4-Trihydroxycyclohexane-1,2-dione + H2O (R02782, EC 4.2.1.44). Catalysed by inosose dehydratase: iolE (LV478_12995).
* 3D-3,5/4-Trihydroxycyclohexane-1,2-dione <=> 5-Deoxy-D-glucuronate. 3D-3,5/4-Trihydroxycyclohexane-1,2-dione + H2O <=> 5-Deoxy-D-glucuronate (R08603, EC 3.7.1.22). Catalysed by 3D-(3,5/4)-trihydroxycyclohexane-1,2-dione acylhydrolase (decyclizing): iolD (LV478_13000).
* Menaquinone <=> Menaquinol. Menaquinone + H+ + NADH <=> Menaquinol + NAD+ (R02964, EC 1.6.5.2). Catalysed by NAD(P)H dehydrogenase (quinone): LV478_14210; NAD(P)H dehydrogenase (quinone): wrbA (LV478_12870).
* 2-Polyprenyl-6-methoxyphenol <=> 2-Polyprenyl-6-methoxy-1,4-benzoquinone. 2-Polyprenyl-6-methoxyphenol + Oxygen <=> 2-Polyprenyl-6-methoxy-1,4-benzoquinone + H2O (R08773, EC 1.14.13.-). Catalysed by 2-octaprenyl-6-methoxyphenol hydroxylase: LV478_07735.
* 2-Polyprenyl-6-methoxy-1,4-benzoquinone <=> 2-Polyprenyl-3-methyl-6-methoxy-1,4-benzoquinone. 2-Polyprenyl-6-methoxy-1,4-benzoquinone + S-Adenosyl-L-methionine <=> 2-Polyprenyl-3-methyl-6-methoxy-1,4-benzoquinone + S-Adenosyl-L-homocysteine (R08774). Catalysed by demethylmenaquinone methyltransferase / 2-methoxy-6-polyprenyl-1,4-benzoquinol methylase: LV478_10230.
* Links Ubiquinol and Ubiquinone. 2 Ubiquinol + Oxygen + 4 H+ <=> 2 Ubiquinone + 2 H2O + 4 H+ (R11325, EC 7.1.1.7). Catalysed by cytochrome bd ubiquinol oxidase subunit I: LV478_00325, LV478_01260, LV478_03110, LV478_11040, LV478_11105; cytochrome bd ubiquinol oxidase subunit II: cydB (LV478_00330), cydB (LV478_01265), cydB (LV478_02825), cydB (LV478_03115), cydB (LV478_11045), cydB (LV478_11110).
* Links Ubiquinol and Ubiquinone. 2 Ubiquinol + Oxygen + 8 H+ <=> 2 Ubiquinone + 2 H2O + 8 H+ (R11335, EC 7.1.1.3). Catalysed by cytochrome o ubiquinol oxidase subunit II: cyoA (LV478_08980); cytochrome o ubiquinol oxidase subunit I: cyoB (LV478_08985).
* meso-2,6-Diaminoheptanedioate <=> UDP-N-acetylmuramoyl-L-alanyl-gamma-D-glutamyl-meso-2,6-diaminopimelate. ATP + UDP-N-acetylmuramoyl-L-alanyl-D-glutamate + meso-2,6-Diaminoheptanedioate <=> ADP + Orthophosphate + UDP-N-acetylmuramoyl-L-alanyl-gamma-D-glutamyl-meso-2,6-diaminopimelate (R02788, EC 6.3.2.13). Catalysed by UDP-N-acetylmuramoyl-L-alanyl-D-glutamate--2,6-diaminopimelate ligase: LV478_16625.
* UDP-N-acetylmuramoyl-L-alanyl-gamma-D-glutamyl-meso-2,6-diaminopimelate <=> UDP-N-acetylmuramoyl-L-alanyl-D-glutamyl-6-carboxy-L-lysyl-D-alanyl-D-alanine. ATP + UDP-N-acetylmuramoyl-L-alanyl-gamma-D-glutamyl-meso-2,6-diaminopimelate + D-Alanyl-D-alanine <=> ADP + Orthophosphate + UDP-N-acetylmuramoyl-L-alanyl-D-glutamyl-6-carboxy-L-lysyl-D-alanyl-D-alanine (R04617, EC 6.3.2.10). Catalysed by UDP-N-acetylmuramoyl-tripeptide--D-alanyl-D-alanine ligase: murF (LV478_16630).
* UDP-N-acetylmuramoyl-L-alanyl-D-glutamyl-6-carboxy-L-lysyl-D-alanyl-D-alanine <=> Undecaprenyl-diphospho-N-acetylmuramoyl-L-alanyl-D-glutamyl-meso-2,6-diaminopimeloyl-D-alanyl-D-alanine. UDP-N-acetylmuramoyl-L-alanyl-D-glutamyl-6-carboxy-L-lysyl-D-alanyl-D-alanine + di-trans,poly-cis-Undecaprenyl phosphate <=> UMP + Undecaprenyl-diphospho-N-acetylmuramoyl-L-alanyl-D-glutamyl-meso-2,6-diaminopimeloyl-D-alanyl-D-alanine (R05630, EC 2.7.8.13). Catalysed by phospho-N-acetylmuramoyl-pentapeptide-transferase: mraY (LV478_16635).
* Undecaprenyl-diphospho-N-acetylmuramoyl-L-alanyl-D-glutamyl-meso-2,6-diaminopimeloyl-D-alanyl-D-alanine <=> Undecaprenyl-diphospho-N-acetylmuramoyl-(N-acetylglucosamine)-L-alanyl-D-glutamyl-meso-2,6-diaminopimeloyl-D-alanyl-D-alanine. Undecaprenyl-diphospho-N-acetylmuramoyl-L-alanyl-D-glutamyl-meso-2,6-diaminopimeloyl-D-alanyl-D-alanine + UDP-N-acetyl-alpha-D-glucosamine <=> Undecaprenyl-diphospho-N-acetylmuramoyl-(N-acetylglucosamine)-L-alanyl-D-glutamyl-meso-2,6-diaminopimeloyl-D-alanyl-D-alanine + UDP (R05032, EC 2.4.1.227). Catalysed by UDP-N-acetylglucosamine--N-acetylmuramyl-(pentapeptide) pyrophosphoryl-undecaprenol N-acetylglucosamine transferase: LV478_16650.
* UDP-glucose <=> D-Glucose 1-phosphate. UDP-glucose + H2O <=> UMP + D-Glucose 1-phosphate (R00287, EC 3.6.1.9). Catalysed by nucleoside triphosphate diphosphatase: mazG.
* Sucrose <=> D-Glucose + D-Fructose. Sucrose + H2O <=> D-Fructose + D-Glucose (R00801, EC 3.2.1.10, 3.2.1.26). Catalysed by oligo-1,6-glucosidase: LV478_14035; beta-fructofuranosidase: LV478_16275.
* alpha,alpha-Trehalose <=> D-Glucose. alpha,alpha-Trehalose + H2O <=> 2 D-Glucose (R00010, EC 3.2.1.28). Catalysed by alpha,alpha-trehalase: treF (LV478_05960).
* UDP-glucose <=> alpha,alpha'-Trehalose 6-phosphate. UDP-glucose + alpha-D-Glucose 6-phosphate <=> UDP + alpha,alpha'-Trehalose 6-phosphate (R02737, EC 2.4.1.15). Catalysed by trehalose 6-phosphate synthase: LV478_07180, LV478_09275.
* alpha,alpha'-Trehalose 6-phosphate <=> alpha,alpha-Trehalose. alpha,alpha'-Trehalose 6-phosphate + H2O <=> alpha,alpha-Trehalose + Orthophosphate (R02778, EC 3.1.3.12). Catalysed by trehalose 6-phosphate phosphatase: otsB (LV478_07175).
* UDP-glucose <=> Cellulose. UDP-glucose + Cellulose <=> UDP + Cellulose (R02889, EC 2.4.1.12). Catalysed by cellulose synthase (UDP-forming): bcsA (LV478_08185), bcsAB (LV478_09890), bcsAB (LV478_16880).
* Cellobiose <=> D-Glucose. Cellobiose + H2O <=> 2 D-Glucose (R00306, EC 3.2.1.21). Catalysed by beta-glucosidase: LV478_07555, bglX.
* Cellulose <=> Cellodextrin. Cellulose + H2O <=> Cellulose + Cellodextrin (R11307, EC 3.2.1.4). Catalysed by endoglucanase: LV478_09985.
* Cellodextrin <=> Cellobiose. Cellodextrin + (n-2) H2O <=> (n-2) D-Glucose + Cellobiose (R02887, EC 3.2.1.21). Catalysed by beta-glucosidase: LV478_07555, bglX.
* Cellodextrin <=> Cellobiose (R11308, EC 3.2.1.4). Catalysed by endoglucanase: LV478_09985.
* beta-D-Glucoside <=> D-Glucose. beta-D-Glucoside + H2O <=> D-Glucose + ROH (R03527, EC 3.2.1.21). Catalysed by beta-glucosidase: LV478_07555, bglX.
* O-Succinyl-L-homoserine <=> L-Homocysteine. O-Succinyl-L-homoserine + Hydrogen sulfide <=> L-Homocysteine + Succinate (R01288, EC 2.5.1.-). Catalysed by O-succinylhomoserine sulfhydrylase: metZ (LV478_03895).
* 3-Indoleacetonitrile <=> Indole-3-acetate. 3-Indoleacetonitrile + 2 H2O <=> Indole-3-acetate + Ammonia (R03093, EC 3.5.5.1). Catalysed by nitrilase: LV478_00285, LV478_01220.
* 3,4-Dihydroxyphenylacetaldehyde <=> 3,4-Dihydroxyphenylacetate. 3,4-Dihydroxyphenylacetaldehyde + NAD+ + H2O <=> 3,4-Dihydroxyphenylacetate + NADH + H+ (R03300, EC 1.2.1.39). Catalysed by phenylacetaldehyde dehydrogenase: LV478_14515.
* 3-Hydroxyanthranilate <=> Cinnavalininate. 2 3-Hydroxyanthranilate + 4 Oxygen <=> Cinnavalininate + 2 Superoxide + 2 Hydrogen peroxide + 2 H+ (R02670, EC 1.11.1.6). Catalysed by catalase: LV478_12335.
* Nicotinate D-ribonucleotide <=> Nicotinate. Nicotinate D-ribonucleotide + Diphosphate + ADP + Orthophosphate <=> Nicotinate + 5-Phospho-alpha-D-ribose 1-diphosphate + ATP + H2O + H+ (R01724, EC 6.3.4.21). Catalysed by nicotinate phosphoribosyltransferase: LV478_08325.
* Nicotinate <=> Nicotinamide. Nicotinamide + H2O <=> Nicotinate + Ammonia (R01268, EC 3.5.1.19). Catalysed by nicotinamidase/pyrazinamidase: LV478_15765.
* Nicotinate D-ribonucleotide <=> Deamino-NAD+. Deamino-NAD+ + H2O <=> AMP + Nicotinate D-ribonucleotide (R03004, EC 3.6.1.9). Catalysed by nucleoside triphosphate diphosphatase: mazG.
* NAD+ <=> NADP+. ATP + NAD+ <=> ADP + NADP+ (R00104, EC 2.7.1.23). Catalysed by NAD+ kinase: LV478_05195.
* NAD+ <=> Nicotinamide. NAD+ + Histone N6-acetyl-L-lysine + H2O <=> Nicotinamide + Histone-L-lysine + O-Acetyl-ADP-ribose + H+ (R10633, EC 2.3.1.286). Catalysed by NAD-dependent protein deacetylase/lipoamidase: LV478_08955.
* NAD+ <=> Nicotinamide. NAD+ + Protein N6-acetyl-L-lysine + H2O <=> Nicotinamide + Protein lysine + O-Acetyl-ADP-ribose + H+ (R10634, EC 2.3.1.286). Catalysed by NAD-dependent protein deacetylase/lipoamidase: LV478_08955.
* dGDP <=> dGTP. dGTP + Pyruvate <=> dGDP + Phosphoenolpyruvate (R01858, EC 2.7.1.40). Catalysed by pyruvate kinase: pyk.
* dGDP <=> dGMP. ATP + dGMP <=> ADP + dGDP (R02090, EC 2.7.4.8). Catalysed by guanylate kinase: gmk.
* dCDP <=> dCMP. ATP + dCMP <=> ADP + dCDP (R01665, EC 2.7.4.25). Catalysed by CMP/dCMP kinase: cmk.
* L-Alanine <=> D-Alanine (R00401, EC 5.1.1.1). Catalysed by alanine racemase: alr (LV478_12130).
* Indole <=> L-Tryptophan. L-Serine + Indole <=> L-Tryptophan + H2O (R00674, EC 4.2.1.20). Catalysed by tryptophan synthase alpha chain: trpA; tryptophan synthase beta chain: trpB.
* Pyridoxal phosphate <=> Pyridoxamine phosphate. Pyridoxamine phosphate + H2O + Oxygen <=> Pyridoxal phosphate + Ammonia + Hydrogen peroxide (R00277, EC 1.4.3.5). Catalysed by pyridoxamine 5'-phosphate oxidase: pdxH.
* D-Gluconic acid <=> D-Glucono-1,5-lactone. D-Glucono-1,5-lactone + H2O <=> D-Gluconic acid (R01519, EC 3.1.1.17). Catalysed by gluconolactonase: LV478_04985.
* D-Glucono-1,5-lactone <=> D-Glucose. D-Glucose + Ubiquinone <=> D-Glucono-1,5-lactone + Ubiquinol (R06620, EC 1.1.5.2). Catalysed by quinoprotein glucose dehydrogenase: LV478_13350, LV478_15980.
* D-Gluconic acid <=> 6-Phospho-D-gluconate. ATP + D-Gluconic acid <=> ADP + 6-Phospho-D-gluconate (R01737, EC 2.7.1.12). Catalysed by gluconokinase: LV478_06840, LV478_17340.
* O-Phospho-L-serine <=> L-Cysteine. O-Phospho-L-serine + Hydrogen sulfide <=> L-Cysteine + Orthophosphate (R07274, EC 2.5.1.47). Catalysed by cysteine synthase: cysK, LV478_03995.
* Thiamine <=> 5-(2-Hydroxyethyl)-4-methylthiazole + 4-Amino-5-hydroxymethyl-2-methylpyrimidine. Thiamine + H2O <=> 4-Amino-5-hydroxymethyl-2-methylpyrimidine + 5-(2-Hydroxyethyl)-4-methylthiazole + H+ (R02133, EC 3.5.99.2). Catalysed by thiaminase (transcriptional activator TenA): tenA (LV478_14525).
* 4-Amino-5-aminomethyl-2-methylpyrimidine <=> 4-Amino-5-hydroxymethyl-2-methylpyrimidine. 4-Amino-5-aminomethyl-2-methylpyrimidine + H2O <=> 4-Amino-5-hydroxymethyl-2-methylpyrimidine + Ammonia (R09993, EC 3.5.99.2). Catalysed by thiaminase (transcriptional activator TenA): tenA.
* dTTP <=> dTMP. dTTP + H2O <=> dTMP + Diphosphate (R11323, EC 3.6.1.9, 3.6.1.-). Catalysed by nucleoside triphosphate diphosphatase: mazG; nucleoside triphosphate pyrophosphatase: LV478_03535, LV478_05605.
* 7,8-Diaminononanoate <=> 8-Amino-7-(carboxyamino)nonanoate. 7,8-Diaminononanoate + CO2 <=> 8-Amino-7-(carboxyamino)nonanoate (R12933, EC 6.3.3.3). Catalysed by dethiobiotin synthetase: bioD.
* Biotin <=> Biotinyl-5'-AMP. ATP + Biotin <=> Diphosphate + Biotinyl-5'-AMP (R01074, EC 6.3.4.15). Catalysed by BirA family transcriptional regulator, biotin operon repressor / biotin---[acetyl-CoA-carboxylase] ligase: LV478_16930.
* Biotinyl-5'-AMP <=> Holo-[carboxylase]. Biotinyl-5'-AMP + Apo-[carboxylase] <=> AMP + Holo-[carboxylase] (R05145, EC 6.3.4.15). Catalysed by BirA family transcriptional regulator, biotin operon repressor / biotin---[acetyl-CoA-carboxylase] ligase: LV478_16930.
* (S)-Allantoin <=> (R)(-)-Allantoin (R03925, EC 5.1.99.3). Catalysed by allantoin racemase: LV478_11395.
* Allantoate <=> (S)-Ureidoglycine. Allantoate + H2O <=> (S)-Ureidoglycine + Ammonia + CO2 (R02423, EC 3.5.3.9). Catalysed by allantoate deiminase: LV478_09145.
* HCO3- <=> CO2. HCO3- + H+ <=> CO2 + H2O (R10092, EC 4.2.1.1). Catalysed by carbonic anhydrase: LV478_08380.
* (S)-Ureidoglycine <=> Glycine. (S)-Ureidoglycine + Glyoxylate <=> Glycine + Oxalureate (R10908, EC 2.6.1.112). Catalysed by (S)-ureidoglycine---glyoxylate transaminase: LV478_09150.
* ADP-glucose <=> D-Glucose 1-phosphate. ADP-glucose + H2O <=> AMP + D-Glucose 1-phosphate (R00951, EC 3.6.1.21). Catalysed by ADP-sugar diphosphatase: LV478_13220.
* Maltose <=> D-Glucose. Amylose + n D-Glucose <=> n Maltose (R05196, EC 2.4.1.25). Catalysed by 4-alpha-glucanotransferase: malQ.
* S-Adenosyl-L-homocysteine <=> S-Inosyl-L-homocysteine. S-Adenosyl-L-homocysteine + H2O <=> S-Inosyl-L-homocysteine + Ammonia (R00193, EC 3.5.4.28). Catalysed by 5-methylthioadenosine/S-adenosylhomocysteine deaminase: LV478_14405.
* Naringenin <=> Naringenin 7-O-beta-D-glucoside. Naringenin 7-O-beta-D-glucoside + H2O <=> Naringenin + beta-D-Glucose (R13081, EC 3.2.1.21). Catalysed by beta-glucosidase: LV478_07555, bglX.
